# Cardiolipin Biosynthesis CL(10:0/18:2(9Z,11Z)/a-21:0/i-21:0) (SMP0600680)

Organism: Rattus norvegicus
Category: Metabolite Pathway / Metabolic
Propagated by homology from SMP0178819

## Description
Cardiolipin (CL) is an important component of the inner mitochondrial membrane where it constitutes about 20% of the total lipid composition. It is essential for the optimal function of numerous enzymes that are involved in mitochondrial energy metabolism (Wikipedia). Cardiolipin biosynthesis occurs mainly in the mitochondria, but there also exists an alternative synthesis route for CDP-diacylglycerol that takes place in the endoplasmic reticulum. This second route may supplement this pathway. All membrane-localized enzymes are coloured dark green in the image. First, dihydroxyacetone phosphate (or glycerone phosphate) from glycolysis is used by the cytosolic enzyme glycerol-3-phosphate dehydrogenase [NAD(+)] to synthesize sn-glycerol 3-phosphate. Second, the mitochondrial outer membrane enzyme glycerol-3-phosphate acyltransferase esterifies an acyl-group to the sn-1 position of sn-glycerol 3-phosphate to form 1-acyl-sn-glycerol 3-phosphate (lysophosphatidic acid or LPA). Third, the enzyme 1-acyl-sn-glycerol-3-phosphate acyltransferase converts LPA into phosphatidic acid (PA or 1,2-diacyl-sn-glycerol 3-phosphate) by esterifying an acyl-group to the sn-2 position of the glycerol backbone. PA is then transferred to the inner mitochondrial membrane to continue cardiolipin synthesis. Fourth, magnesium-dependent phosphatidate cytidylyltransferase catalyzes the conversion of PA into CDP-diacylglycerol. Fifth, CDP-diacylglycerol--glycerol-3-phosphate 3-phosphatidyltransferase synthesizes phosphatidylglycerophosphate (PGP). Sixth, phosphatidylglycerophosphatase and protein-tyrosine phosphatase dephosphorylates PGP to form phosphatidylglycerol (PG). Last, cardiolipin synthase catalyzes the synthesis of cardiolipin by transferring a phosphatidyl group from a second CDP-diacylglycerol to PG. It requires a divalent metal cation cofactor.

## References
PMID 15057822, PMID 22673903, PMID 15489334, PMID 15632090